One subsystem of AGORA2 Staphylococcus aureus B147830, a genome-scale metabolic model of Staphylococcus aureus B147830, version 2.01: 24 reactions and 25 genes.

1. 5-deoxyadenosine nuclosidase
   5-Deoxyadenosine + Water → 5-deoxyribose + Adenine  (cytosol)

2. acetylornithine transaminase, EC 2.6.1.11
   N(2)-acetyl-L-ornithine + 2-Oxoglutarate ⇌ 2-acetamido-5-oxopentanoate + L-glutamate  (cytosol)
   Genes: 1157039.3.133_7.peg

3. ornithine transacetylase, EC 2.3.1.35
   N(2)-acetyl-L-ornithine + L-glutamate ⇌ N-acetyl-L-glutamate(2-) + Ornithine  (cytosol)
   Genes: 1157039.3.1981_17.peg

4. acetylglutamate kinase, EC 2.7.2.8
   N-acetyl-L-glutamate(2-) + ATP → N-acetyl-L-gamma-glutamyl phosphate(3-) + ADP  (cytosol)
   Genes: 1157039.3.132_19_1.peg

5. ornithine transaminase, EC 2.6.1.13
   2-Oxoglutarate + Ornithine → L-Glutamate 5-semialdehyde + L-glutamate  (cytosol)
   Genes: U1K_RS04745

6. Adenosylmethionine Decarboxylase, EC 4.1.1.50
   S-Adenosyl-L-methionine + proton → S-Adenosylmethioninamine + Carbon dioxide  (cytosol)

7. allophanate hydrolase, EC 3.5.1.54
   Allophanate + Water + 3 proton → 2 Carbon dioxide + 2 Ammonium  (cytosol)
   Genes: (U1K_RS11630 or U1K_RS07035) and (U1K_RS07040 or U1K_RS11625)

8. amidase, EC 3.5.1.4
   4-Guanidinobutanamide + Water → 4-Guanidinobutanoate + Ammonium  (cytosol)
   Genes: U1K_RS13960

9. amidase, EC 3.5.1.4
   Water + 2-Phenylacetamide → Ammonium + phenylacetate  (cytosol)
   Genes: U1K_RS13960

10. amidase, EC 3.5.1.4
   Acetamide + Water → Acetate + Ammonium  (cytosol)
   Genes: U1K_RS13960

11. amidase, EC 3.5.1.4
   Acrylamide + Water → acrylate + Ammonium  (cytosol)
   Genes: U1K_RS13960

12. Arginine deiminase, EC 3.5.3.6
   L-arginine + Water → L-citrulline + Ammonium  (cytosol)
   Genes: U1K_RS16915

13. arginine decarboxylase, EC 4.1.1.19
   L-arginine + proton → agmatinium(2+) + Carbon dioxide  (cytosol)
   Genes: U1K_RS13175

14. agmatinase, EC 3.5.3.11
   agmatinium(2+) + Water → Putrescine + Urea  (cytosol)

15. urease, EC 3.5.1.5
   Water + 2 proton + Urea → Carbon dioxide + 2 Ammonium  (cytosol)
   Genes: (U1K_RS15215 and U1K_RS15210 and U1K_RS15205) or (U1K_RS15225 and U1K_RS15235 and U1K_RS15230 and U1K_RS15220)

16. Carbamate kinase, EC 2.7.2.2
   ATP + Carbon dioxide + Ammonium ⇌ ADP + Carbamoyl phosphate + 2 proton  (cytosol)
   Genes: U1K_RS09460 or U1K_RS16900

17. L-Erythro-4-Hydroxyglutamate:2-Oxoglutarate Aminotransferase, EC 2.6.1.1
   2-Oxoglutarate + erythro-4-hydroxy-L-glutamate(1-) → 4-hydroxy-2-oxoglutarate(2-) + L-glutamate  (cytosol)
   Genes: U1K_RS13600

18. methylthioadenosine nucleosidase, EC 3.2.2.16
   5-Methylthioadenosine + Water → 5-Methylthio-D-ribose + Adenine  (cytosol)
   Genes: U1K_RS11575 and U1K_RS11575

19. Nitric Oxide Synthase (Intermediate Forming), EC 1.14.13.39
   L-arginine + proton + Nicotinamide adenine dinucleotide phosphate - reduced + O2 → Water + Nicotinamide adenine dinucleotide phosphate + N-(omega)-Hydroxyarginine  (cytosol)
   Genes: U1K_RS13490

20. N-(omega)-Hydroxyarginine,NADPH:oxygen oxidoreductase (nitric-oxide-forming), EC 1.14.13.165
   Nicotinamide adenine dinucleotide phosphate - reduced + 2 N-(omega)-Hydroxyarginine + 2 O2 → 2 L-citrulline + 2 Water + proton + Nicotinamide adenine dinucleotide phosphate + 2 Nitric oxide  (cytosol)
   Genes: U1K_RS13490

21. L-ProlineNADP+ 5-oxidoreductase, EC 1.5.1.2
   Nicotinamide adenine dinucleotide phosphate + L-proline ⇌ 1-Pyrroline-5-carboxylate + 2 proton + Nicotinamide adenine dinucleotide phosphate - reduced  (cytosol)
   Genes: U1K_RS11110

22. L-ProlineNAD+ 5-Oxidoreductase, EC 1.5.1.2, 1.5.99.8
   Nicotinamide adenine dinucleotide + L-proline → 1-Pyrroline-5-carboxylate + 2 proton + Nicotinamide adenine dinucleotide - reduced  (cytosol)
   Genes: U1K_RS11110

23. Proline Dehydrogenase, EC 1.5.-.-, 1.5.99.8
   Flavin adenine dinucleotide oxidized + L-proline → 1-Pyrroline-5-carboxylate + Flavin adenine dinucleotide reduced + proton  (cytosol)
   Genes: U1K_RS12400

24. Proline dehydrogenase (trans-4-Hydroxy-L-proline), EC 1.5.99.8
   trans-4-hydroxy-L-proline + Flavin adenine dinucleotide oxidized ⇌ L-1-Pyrroline-3-hydroxy-5-carboxylate + Flavin adenine dinucleotide reduced + proton  (cytosol)
   Genes: U1K_RS12400

Genes: 1157039.3.132_19_1.peg, 1157039.3.133_7.peg, U1K_RS11630, U1K_RS07035, U1K_RS07040, U1K_RS11625, U1K_RS13960, U1K_RS16915, U1K_RS13175, U1K_RS09460, U1K_RS16900, U1K_RS13600, U1K_RS11575, U1K_RS13490, U1K_RS04745, 1157039.3.1981_17.peg, U1K_RS11110, U1K_RS12400, U1K_RS15215, U1K_RS15210, U1K_RS15205, U1K_RS15225, U1K_RS15235, U1K_RS15230, U1K_RS15220

Subsystem: Arginine and proline metabolism